One subsystem of Prokaryote_Universal (emmamglass/reconstructor), a genome-scale metabolic model of an organism or community that the file does not name: 4 reactions.
The model file names no subsystems; reactions are grouped by the subsystem or pathway that their identifiers have in BiGG, VMH, KEGG or MetaCyc, so a group may be only a fragment of its pathway.

reaction | equation | compartment | EC | gene rule | PMID
Nad(P)H-Hydrate Epimerase | (6R)-6-beta-hydroxy-1,4,5,6-tetrahydronicotinamide-adenine dinucleotide <-> (6S)-6-beta-Hydroxy-1,4,5,6-tetrahydronicotinamide-adenine dinucleotide | cytosol | 5.1.99.-, 5.1.99.6 | - | -
(6S)-6-Hydroxy-1,4,5,6-Tetrahydronicotinamide-Adenine-Dinucleotide Hydro-Lyase (Atp-Hydrolysing) | ATP + (6S)-6-beta-Hydroxy-1,4,5,6-tetrahydronicotinamide-adenine dinucleotide -> NADH + ADP + Phosphate + H+ | cytosol | 4.2.1.93 | - | -
RXN-12753 | (6S)-6-beta-Hydroxy-1,4,5,6-tetrahydronicotinamide-adenine dinucleotide -> H2O + NADH | cytosol | - | - | -
RXN-12754 | (6R)-6-beta-hydroxy-1,4,5,6-tetrahydronicotinamide-adenine dinucleotide -> H2O + NADH | cytosol | - | - | -

Subsystem: NADH repair